Organism: Homo sapiens
Category: Metabolic

Description:
A triglyceride (TG, triacylglycerol, TAG, or triacylglyceride) is an ester derived from glycerol and three fatty acids. Triglycerides are the main constituents of body fat in humans and other animals, as well as vegetable fat. They are also present in the blood to enable the bidirectional transference of adipose fat and blood glucose from the liver, and are a major component of human skin oils. (Wikipedia) De novo biosynthesis of triglycerides is also known as the phosphatidic acid pathway, and it is mainly associated with the liver and adipose tissue. All membrane-localized enzymes are coloured dark green in the image. First, dihydroxyacetone phosphate (or glycerone phosphate) from glycolysis is used by the cytosolic enzyme glycerol-3-phosphate dehydrogenase [NAD(+)] to synthesize sn-glycerol 3-phosphate. Second, the mitochondrial outer membrane enzyme glycerol-3-phosphate acyltransferase esterifies an acyl-group to the sn-1 position of sn-glycerol 3-phosphate to form 1-acyl-sn-glycerol 3-phosphate (lysophosphatidic acid or LPA). The next three steps are localized to the endoplasmic reticulum membrane. The enzyme 1-acyl-sn-glycerol-3-phosphate acyltransferase converts LPA into phosphatidic acid (1,2-diacyl-sn-glycerol 3-phosphate) by esterifying an acyl-group to the sn-2 position of the glycerol backbone. Next, magnesium-dependent phosphatidate phosphatase catalyzes the conversion of phosphatidic acid into diacylglycerol. Last, the enzyme diacylglycerol O-acyltransferase synthesizes triacylglycerol from diacylglycerol and a fatty acyl-CoA.

Steps:
1. NADH + Dihydroxyacetone phosphate + Hydrogen Ion => NAD + Glycerol 3-phosphate; enzyme: Glycerol-3-phosphate dehydrogenase [NAD(+)], cytoplasmic (GPD1)
2. Docosadienoyl-CoA + Glycerol 3-phosphate => Coenzyme A + LPA(22:2(13Z,16Z)/0:0); enzyme: Glycerol-3-phosphate acyltransferase 1, mitochondrial (GPAM)
3. Clupanodonoyl-CoA + LPA(22:2(13Z,16Z)/0:0) => Coenzyme A + PA(22:2(13Z,16Z)/22:5(7Z,10Z,13Z,16Z,19Z)); enzyme: 1-acyl-sn-glycerol-3-phosphate acyltransferase alpha (AGPAT1)
4. Water + PA(22:2(13Z,16Z)/22:5(7Z,10Z,13Z,16Z,19Z)) => DG(22:2(13Z,16Z)/22:5(7Z,10Z,13Z,16Z,19Z)/0:0) + Phosphate; enzyme: Phosphatidate phosphatase LPIN1 (LPIN1)
5. DG(22:2(13Z,16Z)/22:5(7Z,10Z,13Z,16Z,19Z)/0:0) + Docosadienoyl-CoA => Coenzyme A + TG(22:2(13Z,16Z)/22:5(7Z,10Z,13Z,16Z,19Z)/22:2(13Z,16Z)); enzyme: Diacylglycerol O-acyltransferase 1 (DGAT1)

Linked pathways:
Glycolysis via Dihydroxyacetone phosphate

Proteins:
Glycerol-3-phosphate acyltransferase 1, mitochondrial (GPAM, Q9HCL2); Glycerol-3-phosphate dehydrogenase [NAD(+)], cytoplasmic (GPD1, P21695); 1-acyl-sn-glycerol-3-phosphate acyltransferase alpha (AGPAT1, Q99943); Diacylglycerol O-acyltransferase 1 (DGAT1, O75907); Phosphatidate phosphatase LPIN1 (LPIN1, Q14693)

Metabolites:
Clupanodonoyl-CoA; Coenzyme A; DG(22:2(13Z,16Z)/22:5(7Z,10Z,13Z,16Z,19Z)/0:0); Dihydroxyacetone phosphate; Docosadienoyl-CoA; Glycerol 3-phosphate; Hydrogen Ion; LPA(22:2(13Z,16Z)/0:0); NAD; NADH; PA(22:2(13Z,16Z)/22:5(7Z,10Z,13Z,16Z,19Z)); Phosphate; TG(22:2(13Z,16Z)/22:5(7Z,10Z,13Z,16Z,19Z)/22:2(13Z,16Z)); Water

References:
PMID 18238778, PMID 21873652, PMID 16214399, PMID 8944226, PMID 24549054, PMID 7772607, PMID 14702039, PMID 17974005

Pathway: De Novo Triacylglycerol Biosynthesis TG(22:2(13Z,16Z)/22:5(7Z,10Z,13Z,16Z,19Z)/22:2(13Z,16Z)) (SMP0025201, PW026076)